iMK1208_HW_corrected (Streptomyces_coelicolor-GEM): Glutamate Metabolism
Organism: Streptomyces coelicolor A3(2)
6 reactions and 9 genes.

- H+ + L-Glutamate => CO2 + 4-Aminobutanoate in the cytoplasm. Glutamate Decarboxylase (EC 4.1.1.15), encoded by SCO3416.
- H2O + NAD+ + L-Glutamate => H+ + NADH + Ammonium + 2-Oxoglutarate in the cytoplasm. glutamate dehydrogenase (NAD, irreversible) (EC 1.4.1.4), encoded by SCO2999.
- NADPH + H+ + Ammonium + 2-Oxoglutarate => NADP+ + H2O + L-Glutamate in the cytoplasm. glutamate dehydrogenase (NADP, irreversible) (EC 1.4.1.4), encoded by SCO4683.
- Ammonium + L-Glutamate + ATP => H+ + L-Glutamine + ADP + Phosphate in the cytoplasm. glutamine synthetase (EC 6.3.1.2), encoded by SCO2198 or SCO2210.
- H2O + L-Glutamine => Ammonium + L-Glutamate in the cytoplasm. glutaminase (EC 3.5.1.2), encoded by SCO7049.
- H+ + NADH + 2-Oxoglutarate + L-Glutamine => NAD+ + 2 L-Glutamate in the cytoplasm. glutamate synthase (NADH2) (EC 1.4.1.14), encoded by SCO1977 or (SCO2025 and SCO2026).